Porphyrin and chlorophyll metabolism in an organism or community that the file does not name
Subsystem of 700097 (SBRG/Pseudomonas_putida_GEMs), a genome-scale metabolic model of an organism or community that the file does not name. It holds 9 reactions and 11 genes.
The model file names no subsystems; reactions are grouped by the subsystem or pathway that their identifiers have in BiGG, VMH, KEGG or MetaCyc, so a group may be only a fragment of its pathway.

- ATP + Cob(I)yrinate a,c diamide + H+ => Adenosyl cobyrinate diamide + Inorganic triphosphate in the cytosol. cob I yrinic acid a c diamide adenosyltransferase (EC 2.5.1.17), encoded by PP_1672.
- S-Adenosyl-L-methionine + Precorrin 3B => S-Adenosyl-L-homocysteine + 3 H+ + Precorrin 4 in the cytosol. precorrin 3B C17 methyltransferase (EC 2.1.1.131), encoded by PP_4826 or 12633_04948.
- S-Adenosyl-L-methionine + Precorrin 4 => S-Adenosyl-L-homocysteine + H+ + Precorrin 5 in the cytosol. precorrin 4 C11 methyltransferase (EC 2.1.1.133), encoded by PP_3410 or 12633_02540.
- S-Adenosyl-L-methionine + Dihydrosirohydrochlorin => S-Adenosyl-L-homocysteine + H+ + Precorrin 3 A in the cytosol. precorrin 2 C20 methyltransferase (EC 2.1.1.130), encoded by PP_4827.
- H+ + Nicotinamide adenine dinucleotide phosphate - reduced + Precorrin 6A => Nicotinamide adenine dinucleotide phosphate + Precorrin 6B in the cytosol. precorrin 6A reductase (EC 1.3.1.54), encoded by PP_4832.
- 2 S-Adenosyl-L-methionine + Precorrin 6B => 2 S-Adenosyl-L-homocysteine + CO2 + 2 H+ + Precorrin 8 in the cytosol. precorrin 6Y C5 15 methyltransferase decarboxylating (EC 2.1.1.132), encoded by PP_4830.
- 2 5-Amino-4-oxopentanoate + H+ => 2 H2O + Porphobilinogen in the chloroplast. Porphobilinogen synthase (EC 4.2.1.24), encoded by 12633_02451.
- ATP + H2O + Magnesium + Protoporphyrin => ADP + 3 H+ + Magnesium protoporphyrin + Phosphate in the cytosol. Mg-protoporphyrin IX magnesium-lyase (EC 6.6.1.1), encoded by 12633_03021.
- 2 S-Adenosyl-L-methionine + Uroporphyrinogen III => 2 S-Adenosyl-L-homocysteine + Dihydrosirohydrochlorin + 2 H+ in the chloroplast. Uroporphyrinogen methyltransferase (EC 2.1.1.107), encoded by 12633_01596.

Genes: PP_1672, PP_3410, 12633_02540, PP_4826, 12633_04948, PP_4827, PP_4832, PP_4830, 12633_02451, 12633_03021, 12633_01596